Lactobacillus florum 2F (Tjmoutinho/Lactobacillus): genome-scale metabolic model of Fructilactobacillus florum
File 1221537.3.xml in the GitHub repository Tjmoutinho/Lactobacillus.

The model has 843 reactions, 938 metabolites and 334 genes. Metabolites by compartment: cytosol 856, extracellular 82.
The model file names no subsystems; reactions are grouped by the subsystem or pathway that their identifiers have in BiGG, VMH, KEGG or MetaCyc, so a group may be only a fragment of its pathway.

Subsystems (reactions, genes):
- Reactions with no subsystem: 237, 156
- Transport: 84, 39
- Exchange and demand reactions: 83, 0
- Pyrimidine metabolism: 38, 33
- Purine metabolism: 33, 25
- Porphyrin and chlorophyll metabolism: 25, 2
- Fatty acid biosynthesis: 18, 4
- Glycolysis / Gluconeogenesis: 17, 18
- Fatty acid elongation: 13, 2
- Arginine and proline metabolism: 12, 7
- Pentose phosphate pathway: 12, 12
- Terpenoid backbone biosynthesis: 10, 9
- Pantothenate and CoA biosynthesis: 9, 4
- One carbon pool by folate: 9, 6
- Alanine, aspartate and glutamate metabolism: 9, 9
- Glycine, serine and threonine metabolism: 8, 9
- Pyruvate metabolism: 8, 8
- Amino sugar and nucleotide sugar metabolism: 8, 7
- Nicotinate and nicotinamide metabolism: 8, 7
- Peptidoglycan biosynthesis: 7, 4
- Lysine biosynthesis: 7, 4
- Valine, leucine and isoleucine degradation: 7, 2
- Naphthalene degradation: 7, 4
- Ubiquinone and other terpenoid-quinone biosynthesis: 7, 1
- Propanoate metabolism: 6, 6
- Pentose and glucuronate interconversions: 6, 6
- Galactose metabolism: 6, 4
- Primary bile acid biosynthesis: 6, 2
- Glycerophospholipid metabolism: 6, 4
- Thiamine metabolism: 6, 6
- Anthocyanin biosynthesis: 6, 1
- Carotenoid biosynthesis: 5, 3
- Cysteine and methionine metabolism: 5, 5
- Glutathione metabolism: 4, 3
- Atrazine degradation: 4, 2
- Geraniol degradation: 4, 2
- Retinol metabolism: 4, 4
- Fructose and mannose metabolism: 4, 4
- Methane metabolism: 3, 4
- alpha-Linolenic acid metabolism: 3, 1
- Fatty Acid Degradation: 3, 5
- Butanoate metabolism: 3, 2
- Drug metabolism - cytochrome P450: 3, 3
- D-Glutamine and D-glutamate metabolism: 3, 3
- Limonene and pinene degradation: 2, 1
- Vitamin B6 metabolism: 2, 1
- Taurine and hypotaurine metabolism: 2, 2
- Phenylalanine metabolism: 2, 2
- Steroid biosynthesis: 2, 1
- Riboflavin metabolism: 2, 1
- Carbon fixation in photosynthetic organisms: 2, 2
- Ether lipid metabolism: 2, 1
- Polycyclic aromatic hydrocarbon degradation: 2, 1
- Lysine degradation: 2, 1
- Chloroalkane and chloroalkene degradation: 2, 3
- Histidine metabolism: 2, 2
- Streptomycin biosynthesis: 2, 3
- Nitrogen metabolism: 2, 1
- Tryptophan metabolism: 2, 1
- D-Alanine metabolism: 2, 2
- Glycerolipid metabolism: 2, 5
- Tyrosine metabolism: 2, 4
- Folate biosynthesis: 2, 1
- superpathway of chorismate metabolism: 2, 0
- Benzoate degradation: 1, 1
- (aminomethyl)phosphonate degradation: 1, 1
- Phosphonate and phosphinate metabolism: 1, 1
- pyruvate fermentation to opines: 1, 1
- Sphingolipid metabolism: 1, 2
- fructan biosynthesis: 1, 1
- citrate lyase activation: 1, 1
- Clavulanic acid biosynthesis: 1, 2
- acetyl-CoA fermentation to butanoate II: 1, 1
- Synthesis and degradation of ketone bodies: 1, 1
- succinoglycan biosynthesis: 1, 1
- Flavone and flavonol biosynthesis: 1, 1
- rubber biosynthesis: 1, 1
- beta-Alanine metabolism: 1, 1
- sophoraflavanone G biosynthesis: 1, 1
- heterolactic fermentation: 1, 1
- ATP biosynthesis: 1, 4
- Citrate cycle (TCA cycle): 1, 1
- Lipopolysaccharide biosynthesis: 1, 1
- superpathway of methylglyoxal degradation: 1, 2
- Toluene degradation: 1, 1
- Cyanoamino acid metabolism: 1, 1
- Metabolism of xenobiotics by cytochrome P450: 1, 3
- Ascorbate and aldarate metabolism: 1, 1
- Glycosphingolipid biosynthesis - ganglio series: 1, 1
- L-methionine salvage from L-homocysteine: 1, 1
- L-lysine biosynthesis V: 1, 1
- Drug metabolism - other enzymes: 1, 1
- C5-Branched dibasic acid metabolism: 1, 1
- sedoheptulose bisphosphate bypass: 1, 2
- pyruvate fermentation to ethanol II: 1, 1
- pentose phosphate pathway (oxidative branch) I: 1, 1
- poly(ribitol phosphate) wall teichoic acid biosynthesis I (B. subtilis): 1, 0
- L-leucine degradation I: 1, 0
- L-isoleucine degradation I: 1, 0
- enterobacterial common antigen biosynthesis: 1, 0
- Glyoxylate and dicarboxylate metabolism: 1, 0

Biomass reaction GramPositiveBiomass auto biomass: 41.2914 ATP + 0.00793966 NAD + 0.00793966 NADP + 0.00793966 CoA + 0.00793966 FAD + 0.00793966 Pyridoxal phosphate + 0.00793966 S-Adenosyl-L-methionine + 0.261005 L-Glutamate + 0.00793966 Heme + 0.00793966 Mn2+ + 0.409331 Glycine + 0.00793966 Zn2+ + 0.267561 L-Alanine + 0.0424026 GTP + 0.323695 L-Lysine + 0.148326 L-Aspartate + 0.00793966 GSH + 0.00793966 Sulfate + 0.193398 L-Arginine + 0.0261242 CTP + 0.261005 L-Glutamine + 0.216753 L-Serine + 0.00793966 TPP + 0.00793966 Cu2+ + 0.113498 L-Methionine + 0.0282247 UTP + 0.00793966 Ca2+ + 0.0544956 L-Tryptophan + 0.176189 L-Phenylalanine + 41.257 H+ + 0.11104 L-Tyrosine + 0.056954 L-Cysteine + 0.00793966 Tetrahydrofolate + 0.00793966 Cl- + 0.34746 L-Leucine + 0.0157142 dATP + 0.00793966 Putrescine + 0.0819482 L-Histidine + 0.161028 L-Proline + 0.148326 L-Asparagine + 0.00793966 Co2+ + 0.307716 L-Valine + 0.186842 L-Threonine + 0.00793966 Calomide + 0.00793966 10-Formyltetrahydrofolate + 0.00793966 K+ + 0.00793966 Riboflavin + 0.0111615 dGTP + 0.00793966 Mg + 0.00793966 Spermidine + 0.270429 L-Isoleucine + 0.00793966 5-Methyltetrahydrofolate + 0.0111615 dCTP + 0.0157142 TTP + 0.00793966 Siroheme + 0.00180606 Bactoprenyl diphosphate + 0.00793966 Fe2+ + 0.00793966 fe3 + 0.00180606 tcam + 0.00793966 ACP + 0.00793966 2-Demethylmenaquinone 8 + 0.00793966 Menaquinone 8 + 0.00858713 phosphatidylethanolamine dioctadecanoyl + 0.00858713 Phosphatidylglycerol dioctadecanoyl + 0.00793966 Ubiquinone-8 + 0.00180606 Peptidoglycan polymer (n subunits) + 0.00180606 glycerol teichoic acid (n=45), linked, unsubstituted + 0.00180606 glycerol teichoic acid (n=45), linked, D-ala substituted + 0.00180606 glycerol teichoic acid (n=45), linked, glucose substituted + 0.00858713 Diisoheptadecanoylphosphatidylethanolamine + 0.00858713 Dianteisoheptadecanoylphosphatidylethanolamine + 0.00858713 Diisoheptadecanoylphosphatidylglycerol + 0.00858713 Dianteisoheptadecanoylphosphatidylglycerol + 0.00180606 Stearoyllipoteichoic acid (n=24), linked, unsubstituted + 0.00180606 Isoheptadecanoyllipoteichoic acid (n=24), linked, unsubstituted + 0.00180606 Anteisoheptadecanoyllipoteichoic acid (n=24), linked, unsubstituted + 0.00180606 Stearoyllipoteichoic acid (n=24), linked, glucose substituted + 0.00180606 Isoheptadecanoyllipoteichoic acid (n=24), linked, glucose substituted + 0.00180606 Anteisoheptadecanoyllipoteichoic acid (n=24), linked, glucose substituted + 0.00180606 Stearoyllipoteichoic acid (n=24), linked, N-acetyl-D-glucosamine + 0.00180606 Isoheptadecanoyllipoteichoic acid (n=24), linked, N-acetyl-D-glucosamine + 0.00180606 Anteisoheptadecanoyllipoteichoic acid (n=24), linked, N-acetyl-D-glucosamine + 0.00180606 Stearoyllipoteichoic acid (n=24), linked, D-alanine substituted + 0.00180606 Isoheptadecanoyllipoteichoic acid (n=24), linked, D-alanine substituted + 0.00180606 Anteisoheptadecanoyllipoteichoic acid (n=24), linked, D-alanine substituted + 0.00858713 Stearoylcardiolipin (B. subtilis) + 0.00858713 Isoheptadecanoylcardiolipin (B. subtilis) + 0.00858713 Anteisoheptadecanoylcardiolipin (B. subtilis) + Protein biosynthesis + DNA replication + RNA transcription => 45.354 H2O + 41.257 ADP + 41.2491 Phosphate + 0.184898 PPi + 0.00793966 Dimethylbenzimidazole + 0.00793966 Cobinamide + Biomass + 0.00793966 apo-ACP + 0.00722423 Peptidoglycan polymer (n-1 subunits)